2-carboxy-1,4-naphthoquinol biosynthesis in an organism or community that the file does not name
Subsystem of Fischerella-sp-NIES-3754 (paromita98/RECONSTRUCTION-OF-GENOME-SCALE-METABOLIC-MODEL), a genome-scale metabolic model of an organism or community that the file does not name. It holds 8 reactions and 2 genes.

1. Chorismate hydroxymutase, EC 5.4.4.2
   Chorismate <-> Isochorismate  (cytosol)

2. 2-succinyl-5-enolpyruvyl-6-hydroxy-3-cyclohexene-1-carboxylate synthase, EC 2.2.1.9
   H+ + 2-Oxoglutarate + Isochorismate -> CO2 + 2-Succinyl-5-enolpyruvyl-6-hydroxy-3-cyclohexene-1-carboxylate  (cytosol)
   Genes: NZ_AP017305_1_674581_672887

3. 2-succinyl-6-hydroxy-2,4-cyclohexadiene-1-carboxylate synthase, EC 4.2.99.20
   2-Succinyl-5-enolpyruvyl-6-hydroxy-3-cyclohexene-1-carboxylate -> Pyruvate + SHCHC  (cytosol)

4. (1R,6R)-6-hydroxy-2-succinylcyclohexa-2,4-diene-1-carboxylate hydrolyase (2-succinylbenzoate-forming), EC 4.2.1.113
   SHCHC -> H2O + Succinylbenzoate  (cytosol)

5. O-Succinylbenzoate:CoA ligase (AMP-forming), EC 6.2.1.26
   ATP + CoA + Succinylbenzoate -> PPi + H+ + AMP + Succinylbenzoyl-CoA  (cytosol)

6. O-Succinylbenzoyl-CoA 1,4-dihydroxy-2-naphthoate-lyase, EC 4.1.3.36
   Succinylbenzoyl-CoA -> CoA + 1-4-Dihydroxy-2-naphthoate  (cytosol)
   Genes: NZ_AP017305_1_2578210_2577392

7. 4-(2-carboxyphenyl)-4-oxobutanoyl-CoA dehydratase (cyclizing), EC 4.1.3.36
   H+ + Succinylbenzoyl-CoA -> H2O + 1,4-Dihydroxy-2-naphthoyl-CoA  (cytosol)
   Genes: NZ_AP017305_1_2578210_2577392

8. 1,4-dihydroxy-2-naphthoyl-CoA hydrolase, EC 3.1.2.28
   H2O + 1,4-Dihydroxy-2-naphthoyl-CoA -> H+ + CoA + 1-4-Dihydroxy-2-naphthoate  (cytosol)

Genes: NZ_AP017305_1_2578210_2577392, NZ_AP017305_1_674581_672887